Path2Models BMID000000141215: Glycolysis / Gluconeogenesis
Organism: Acetobacter pasteurianus IFO 3283-26
29 reactions and 34 genes.
The model assigns no subsystems; reactions are grouped by the KEGG pathway of their KEGG reaction, so a group may be only a fragment of its pathway. Arrows are two-way because the pipeline did not curate directions.

1. D-fructose-1,6-bisphosphate D-glyceraldehyde-3-phosphate-lyase (glycerone-phosphate-forming), EC 4.1.2.13
   D-fructofuranose 1,6-bisphosphate(4-) <=> D-glyceraldehyde 3-phosphate + glycerone phosphate  (intracellular)
   Genes: APA26_02600

2. D-glyceraldehyde-3-phosphate:NAD+ oxidoreductase (phosphorylating), EC 1.2.1.12, 1.2.1.13, 1.2.1.59
   H(+) + NADH(2-) + 3-phosphonato-D-glyceroyl phosphate(4-) <=> D-glyceraldehyde 3-phosphate + NAD(+) + phosphate  (intracellular)
   Genes: APA26_00380

3. D-glyceraldehyde-3-phosphate aldose-ketose-isomerase, EC 5.3.1.1
   glycerone phosphate <=> D-glyceraldehyde 3-phosphate  (intracellular)
   Genes: APA26_12250

4. D-glyceraldehyde-3-phosphate:NADP+ oxidoreductase (phosphorylating), EC 1.2.1.13, 1.2.1.59
   H(+) + 3-phosphonato-D-glyceroyl phosphate(4-) + NADPH <=> NADP(+) + D-glyceraldehyde 3-phosphate + phosphate  (intracellular)
   Genes: APA26_00380

5. Ethanol:NADP+ oxidoreductase, EC 1.1.1.1, 1.1.1.184, 1.1.1.191, 1.1.1.2, 1.1.1.21, 1.1.1.215, 1.1.1.263, 1.1.1.265, 1.1.1.283, 1.1.1.71, 1.1.1.72, 1.1.1.79, 1.1.1.91
   H(+) + NADPH + acetaldehyde <=> ethanol + NADP(+)  (intracellular)
   Genes: APA26_00250 or APA26_00870 or APA26_08590 or APA26_12700 or APA26_22100

6. ethanol:NAD+ oxidoreductase, EC 1.1.1.1, 1.1.1.6, 1.1.1.71, 1.1.1.78
   H(+) + NADH(2-) + acetaldehyde <=> ethanol + NAD(+)  (intracellular)
   Genes: APA26_00250 or APA26_08590 or APA26_12700 or APA26_00870 or APA26_22100

7. ethanol:cytochrome c oxidoreductase, EC 1.1.2.8
   2 H(+) + 2 ferrocytochrome c + acetaldehyde <=> 2 ferricytochrome c + ethanol  (intracellular)
   Genes: APA26_00870 or APA26_22100 or APA26_00250 or APA26_08590 or APA26_12700

8. ethanol:cytochrome c oxidoreductase, EC 1.1.2.7
   2 H(+) + 2 a reduced cytochrome cL + acetaldehyde <=> ethanol + 2 Cytochrome cL  (intracellular)
   Genes: APA26_00250 or APA26_00870 or APA26_08590 or APA26_12700 or APA26_22100

9. enzyme N6-(dihydrolipoyl)lysine:NAD+ oxidoreductase, EC 1.8.1.4
   H(+) + NADH(2-) + Enzyme N6-(lipoyl)lysine <=> dihydrolipoylprotein + NAD(+)  (intracellular)
   Genes: APA26_07680 or APA26_12150 or APA26_07660 or APA26_07670 or APA26_05940 or APA26_05950 or APA26_05960 or APA26_12160 or APA26_12170 or APA26_12180

10. acetyl-CoA:enzyme N6-(dihydrolipoyl)lysine S-acetyltransferase, EC 2.3.1.12
   dihydrolipoylprotein + acetyl-CoA(4-) <=> CoA + [Dihydrolipoyllysine-residue acetyltransferase] S-acetyldihydrolipoyllysine  (intracellular)
   Genes: APA26_05960 or APA26_12160 or APA26_05940 or APA26_05950 or APA26_07680 or APA26_12150 or APA26_12170 or APA26_12180

11. R03270, EC 1.2.4.1
   H(+) + [Dihydrolipoyllysine-residue acetyltransferase] S-acetyldihydrolipoyllysine + Thiamine diphosphate <=> 2-Hydroxyethyl-ThPP + Enzyme N6-(lipoyl)lysine  (intracellular)
   Genes: APA26_05940 or APA26_05950 or APA26_12170 or APA26_12180 or APA26_05960 or APA26_07680 or APA26_12150 or APA26_12160

12. pyruvate:thiamin diphosphate acetaldehydetransferase (decarboxylating), EC 1.2.4.1, 2.2.1.6, 4.1.1.1
   H(+) + H(+) + pyruvate + Thiamine diphosphate <=> CO(2) + 2-Hydroxyethyl-ThPP  (intracellular)
   Genes: APA26_05940 or APA26_05950 or APA26_12170 or APA26_12180 or APA26_03810 or APA26_19260 or APA26_19270 or APA26_05960 or APA26_07680 or APA26_12150 or APA26_12160

13. pyruvate:ferredoxin 2-oxidoreductase (CoA-acetylating), EC 1.2.7.-, 1.2.7.1
   H(+) + CO(2) + reduced ferredoxin + acetyl-CoA(4-) <=> CoA + oxidized ferredoxin + pyruvate  (intracellular)
   Genes: APA26_05940 or APA26_05950 or APA26_05960 or APA26_07680 or APA26_12150 or APA26_12160 or APA26_12170 or APA26_12180 or APA26_14730

14. ATP:pyruvate 2-O-phosphotransferase, EC 2.7.1.40
   pyruvate + ATP <=> H(+) + ADP + phosphoenolpyruvate  (intracellular)
   Genes: APA26_06160 or APA26_19610

15. 2-phospho-D-glycerate hydro-lyase (phosphoenolpyruvate-forming), EC 4.2.1.11
   H2O + phosphoenolpyruvate <=> 2-phospho-D-glycerate  (intracellular)
   Genes: APA26_10980

16. 2-Phospho-D-glycerate 2,3-phosphomutase, EC 5.4.2.1, 5.4.2.4
   3-phospho-D-glycerate <=> 2-phospho-D-glycerate  (intracellular)
   Genes: APA26_04130 or APA26_09840

17. ATP:oxaloacetate carboxy-lyase (transphosphorylating;phosphoenolpyruvate-forming), EC 4.1.1.49
   CO(2) + ADP + phosphoenolpyruvate <=> ATP + oxaloacetate  (intracellular)
   Genes: APA26_16650

18. GTP:oxaloacetate carboxy-lyase (adding GTP;phosphoenolpyruvate-forming), EC 4.1.1.32
   H(+) + oxaloacetate + GTP <=> CO(2) + GDP(2-) + phosphoenolpyruvate  (intracellular)
   Genes: APA26_16650

19. ITP:oxaloacetate carboxy-lyase (adding ITP; phosphoenolpyruvate-forming), EC 4.1.1.32, 4.1.1.49
   H(+) + CO(2) + phosphoenolpyruvate + IDP <=> ITP(3-) + oxaloacetate  (intracellular)
   Genes: APA26_16650

20. D-Fructose-1,6-bisphosphate 1-phosphohydrolase, EC 3.1.3.11
   H2O + D-fructofuranose 1,6-bisphosphate(4-) <=> beta-D-fructofuranose 6-phosphate(2-) + phosphate  (intracellular)
   Genes: APA26_21350

21. alpha-D-Glucose 6-phosphate ketol-isomerase, EC 5.3.1.9
   beta-D-fructofuranose 6-phosphate(2-) <=> alpha-D-glucose 6-phosphate(2-)  (intracellular)
   Genes: APA26_23120

22. alpha-D-Glucose 1-phosphate 1,6-phosphomutase, EC 5.4.2.10, 5.4.2.2, 5.4.2.5, 5.4.2.6, 5.4.2.8
   alpha-D-glucose 6-phosphate(2-) <=> alpha-D-glucose 1-phosphate(2-)  (intracellular)
   Genes: APA26_15810

23. alpha-D-Glucose 6-phosphate ketol-isomerase, EC 5.1.3.15, 5.3.1.9
   alpha-D-glucose 6-phosphate(2-) <=> beta-D-glucose 6-phosphate(2-)  (intracellular)
   Genes: APA26_23120

24. D-glucose-6-phosphate aldose-ketose-isomerase, EC 5.3.1.9
   beta-D-fructofuranose 6-phosphate(2-) <=> beta-D-glucose 6-phosphate(2-)  (intracellular)
   Genes: APA26_23120

25. ATP:D-fructose-6-phosphate 1-phosphotransferase, EC 2.7.1.11
   H(+) + D-fructofuranose 1,6-bisphosphate(4-) + ADP <=> ATP + beta-D-fructofuranose 6-phosphate(2-)  (intracellular)
   Genes: APA26_21350

26. ADP:D-fructose-6-phosphate 1-phosphotransferase, EC 2.7.1.146
   H(+) + AMP + D-fructofuranose 1,6-bisphosphate(4-) <=> ADP + beta-D-fructofuranose 6-phosphate(2-)  (intracellular)
   Genes: APA26_21350

27. ATP:3-phospho-D-glycerate 1-phosphotransferase, EC 2.7.2.3
   3-phosphonato-D-glyceroyl phosphate(4-) + ADP <=> 3-phospho-D-glycerate + ATP  (intracellular)
   Genes: APA26_00370

28. Acetate:CoA ligase (AMP-forming), EC 6.2.1.1
   diphosphate(3-) + AMP + acetyl-CoA(4-) <=> CoA + acetate + ATP  (intracellular)
   Genes: APA26_03620 or APA26_07080

29. Acetate:CoA ligase (ADP-forming), EC 6.2.1.13
   CoA + acetate + ATP <=> acetyl-CoA(4-) + ADP + phosphate  (intracellular)
   Genes: APA26_03620 or APA26_07080